One subsystem of Model Exported from COBRA Toolbox (emilpaulitz/PCM), a genome-scale metabolic model of an organism or community that the file does not name: 3 reactions and 3 genes.

reaction | equation | compartment | EC | gene rule | PMID
aldose reductase (methylglyoxal) | NADPH + H+, proton + Methylglyoxal => NADP+ + Hydroxyacetone | chloroplast | - | ATYo_0_3G53420 | -
aldose reductase (methylglyoxal) | NADPH + H+, proton + Methylglyoxal => NADP+ + Hydroxyacetone | chloroplast | - | ATYo_0_4G27170 | -
aldose reductase (methylglyoxal) | NADPH + H+, proton + Methylglyoxal => NADP+ + Hydroxyacetone | chloroplast | - | ATYo_0_5G13660 | -

Subsystem: MetaCyc:detoxification of reactive carbonyls in chloroplasts